Unassigned in Staphylococcus aureus subsp aureus IS 99
Subsystem of AGORA2 Staphylococcus aureus subsp aureus IS 99, a genome-scale metabolic model of Staphylococcus aureus subsp aureus IS 99, version 2.01. It holds 5 reactions and 4 genes.

- ATP + H+ + Propionate -> Propinol adenylate + Diphosphate in the cytosol. Propanoate:CoA ligase (AMP-forming) irreversible, encoded by IS99_RS17455.
- Propinol adenylate + CoA <-> AMP + H+ + Propanoyl-CoA in the cytosol. Propinol Adenylate:Coa Ligase (AMP-Forming) Ec:6.2.1.17 Ec:6.2.1.1, encoded by IS99_RS17455.
- ATP + D-glycerate -> 3-Phospho-D-glycerate + ADP + H+ in the cytosol. ATP:(R)-Glycerate 3-Phosphotransferase Ec:2.7.1.31, encoded by IS99_RS15480 or IS99_RS05355.
- Isocitrate + NADP+ <-> oxalatosuccinate(3-) + H+ + NADPH in the cytosol. Isocitrate:NADP+ Oxidoreductase (Decarboxylating) Ec:1.1.1.42, encoded by IS99_RS17240.
- oxalatosuccinate(3-) + H+ -> 2-Oxoglutarate + CO2 in the cytosol. Oxalosuccinate:NADP+ Oxidoreductase (Decarboxylating) Ec:1.1.1.42, encoded by IS99_RS17240.